1437007.3 (emmamglass/PATHGENN): Exchange and demand reactions
Organism: Streptococcus pyogenes STAB902
57 reactions.

Boundary reactions, extracellular, both ways: L-Alanine; L-Arginine; L-Asparagine; L-Aspartate; L-Cysteine; L-Glutamine; L-Glutamate; Glycine; L-Histidine; L-Isoleucine; L-Leucine; L-Lysine; L-Methionine; L-Phenylalanine; L-Proline; L-Serine; L-Threonine; L-Tryptophan; L-Tyrosine; L-Valine; D-Glucose; Co2+; Mn2+; Mg; Na+; Ca2+; Fe2+; K+; Cl-.
Boundary reactions, cytosol, both ways: Cl-; Mn2+; Ala-Ala; L-Asparagine; L-Serine; L-Tyrosine; L-Methionine S-oxide; CELB; TRHL; L-Isoleucine; Co2+; L-Lysine; L-Leucine; L-Arginine; L-Phenylalanine; Ca2+; L-Valine; Sulfite; L-Proline; L-Threonine; N-Carbamoyl-L-aspartate; Cys-Gly; Na+; K+; Mg; L-Glutamine; Fe2+; L-Tryptophan.